1019.50 (emmamglass/Bacterial_Pathogens_GENRE_Database): Citrate cycle (TCA cycle)
Organism: Capnocytophaga sputigena
12 reactions and 16 genes.
The model file names no subsystems; reactions are grouped by the subsystem or pathway that their identifiers have in BiGG, VMH, KEGG or MetaCyc, so a group may be only a fragment of its pathway.
Gene identifiers with a prefix, such as cspu:CGC55_05305, appear to be sequence matches in KEGG and can belong to other species.

- Succinate + Q ⇌ Fumarate + QH2 in the cytosol. Complex_II (EC 1.3.5.1), encoded by cspu:CGC55_05305 or caba:SBC2_75270 or eyy:EGYY_26430 or coc:Coch_0241 or cspu:CGC55_05295.
- L-Malate ⇌ H2O + Fumarate in the cytosol. Fumarate Hydratase (EC 4.2.1.2), encoded by capn:CBG49_09050.
- ATP + CoA + Succinate ⇌ Succinyl-CoA + ADP + Phosphate in the cytosol. Succinate Thiokinase (EC 6.2.1.5), encoded by cspu:CGC55_01630 or cspu:CGC55_12870.
- Succinyl-CoA + Dihydrolipoamide-E ⇌ S-Succinyldihydrolipoamide-E + CoA in the cytosol. 2-oxoacid dehydrogenase family protein (EC 2.3.1.61), encoded by cspu:CGC55_12690 or cspu:CGC55_12465.
- 3-Carboxy-1-hydroxypropyl-ThPP + Enzyme N6-(lipoyl)lysine ⇌ S-Succinyldihydrolipoamide-E + TPP in the cytosol. 2-oxoglutarate dehydrogenase E1 component, putative / oxoglutarate decarboxylase, putative / alpha-ketoglutaric dehydrogenase, putative (EC 1.2.4.2), encoded by cspu:CGC55_12450.
- 2-Oxoglutarate + TPP + H+ → 3-Carboxy-1-hydroxypropyl-ThPP + CO2 in the cytosol. 2-Oxoglutarate Dehydrogenase E1 Component, Putative / Oxoglutarate Decarboxylase, Putative / Alpha-Ketoglutaric Dehydrogenase, Putative (EC 1.2.4.2), encoded by cspu:CGC55_12450.
- NAD + L-Malate ⇌ NADH + Oxaloacetate + H+ in the cytosol. Malate Dehydrogenase (Nad) (EC 1.1.1.299, 1.1.1.37), encoded by capn:CBG49_07775.
- H2O + Acetyl-CoA + Oxaloacetate → CoA + H+ + Citrate in the cytosol. Citrate Synthase (EC 2.3.3.1, 2.3.3.16, 2.3.3.3), encoded by cspu:CGC55_10770.
- Citrate ⇌ H2O + cis-Aconitate in the cytosol. Aconitate Hydratase (EC 4.2.1.3, 4.2.1.4), encoded by hyf:DTO96_101282 or cspu:CGC55_10780.
- cis-Aconitate + H2O ⇌ Isocitrate in the cytosol. Aconitate Hydratase, Cytoplasmic, Putative / Citrate Hydro-Lyase/Aconitase, Putative (EC 4.2.1.3), encoded by hyf:DTO96_101282 or cspu:CGC55_10780.
- Isocitrate + NADP ⇌ NADPH + H+ + Oxalosuccinate in the cytosol. Isocitrate:Nadp+ Oxidoreductase (EC 1.1.1.42), encoded by cspu:CGC55_10775.
- Oxalosuccinate + H+ → CO2 + 2-Oxoglutarate in the cytosol. IDH (ambiguous) (EC 1.1.1.42, 4.1.1.-), encoded by cspu:CGC55_10775.

Genes: cspu:CGC55_05305, caba:SBC2_75270, eyy:EGYY_26430, coc:Coch_0241, cspu:CGC55_05295, capn:CBG49_09050, cspu:CGC55_01630, cspu:CGC55_12870, cspu:CGC55_12450, cspu:CGC55_10775, cspu:CGC55_12690, cspu:CGC55_12465, capn:CBG49_07775, hyf:DTO96_101282, cspu:CGC55_10780, cspu:CGC55_10770